Lactobacillus backii strain TMW 1.1992 (Tjmoutinho/Lactobacillus): Drug metabolism - cytochrome P450
Organism: Loigolactobacillus backii
3 reactions and 3 genes.
The model file names no subsystems; reactions are grouped by the subsystem or pathway that their identifiers have in BiGG, VMH, KEGG or MetaCyc, so a group may be only a fragment of its pathway.

reaction | equation | compartment | EC | gene rule | PMID
rxn11838_c: 4-hydroxy-5-phenyltetrahydro-1,3-oxazin-2-one:NAD+ oxidoreductase | NAD + 4-Hydroxy-5-phenyltetrahydro-1,3-oxazin-2-one ⇌ NADH + H+ + 5-Phenyl-1,3-oxazinane-2,4-dione | cytosol | 1.1.1.1 | 375175_._22_._peg_._1132 or 375175_._22_._peg_._1377 or 375175_._22_._peg_._1623 | -
rxn11809_c: alcophosphamide:NAD+ oxidoreductase | NADH + H+ + Aldophosphamide ⇌ NAD + Alcophosphamide | cytosol | 1.1.1.1 | 375175_._22_._peg_._1132 or 375175_._22_._peg_._1377 or 375175_._22_._peg_._1623 | -
rxn11834_c: 2-phenyl-1,3-propanediol monocarbamate:NAD+ oxidoreductase | NAD + 2-Phenyl-1,3-propanediol monocarbamate ⇌ NADH + H+ + 3-Carbamoyl-2-phenylpropionaldehyde | cytosol | 1.1.1.1 | 375175_._22_._peg_._1132 or 375175_._22_._peg_._1377 or 375175_._22_._peg_._1623 | -

Genes: 375175_._22_._peg_._1132, 375175_._22_._peg_._1377, 375175_._22_._peg_._1623